iPSC_DA (opencobra/cobratoolbox): Transport, mitochondrial (part 1 of 2)
Organism: Homo sapiens
250 reactions and 39 genes.

1. 10-Formyltetrahydrofolate Mitochondrial Transport via Diffusion
   10-Formyltetrahydrofolate [cytosol] ⇌ 10-Formyltetrahydrofolate [mitochondrion]

2. Cysteinesulfinate-Aspartate Mitochondrial Shuttle
   3-Sulfino-L-Alanine [mitochondrion] + L-Aspartate [cytosol] ⇌ 3-Sulfino-L-Alanine [cytosol] + L-Aspartate [mitochondrion]
   Genes: (SLC25A13) or (SLC25A12)

3. 4-Aminobutanoate Mitochondrial Transport via Diffusion
   4-Aminobutanoate [cytosol] ⇌ 4-Aminobutanoate [mitochondrion]

4. 4-Methyl-2-Oxopentanoate Mitochondrial Transport via Proton Symport
   Proton [cytosol] + 4-Methyl-2-Oxopentanoate [cytosol] → Proton [mitochondrion] + 4-Methyl-2-Oxopentanoate [mitochondrion]

5. 4-Methylpentanal Transport, Mitochondrial
   4-Methylpentanal [cytosol] ⇌ 4-Methylpentanal [mitochondrion]

6. Acetoacetate Mitochondrial Transport via H+ Symport
   Proton [cytosol] + Acetoacetate [cytosol] ⇌ Proton [mitochondrion] + Acetoacetate [mitochondrion]
   Genes: SLC16A1

7. Acetone Mitochondrial Transport via Proton Symport
   Proton [cytosol] + Acetone [cytosol] ⇌ Proton [mitochondrion] + Acetone [mitochondrion]
   Genes: SLC16A1

8. Free Diffusion
   Acetone [mitochondrion] → Acetone [extracellular space]

9. Adenosine Faciliated Transport in Mitochondria
   Adenosine [cytosol] ⇌ Adenosine [mitochondrion]
   Genes: SLC29A1

10. S-Adenosyl-L-Methionine Reversible Transport, Mitochondrial
   S-Adenosyl-L-Methionine [cytosol] + S-Adenosyl-L-Homocysteine [mitochondrion] ⇌ S-Adenosyl-L-Homocysteine [cytosol] + S-Adenosyl-L-Methionine [mitochondrion]
   Genes: (SLC25A26) or (SLC25A26) or (SLC25A26)

11. Arginine Mitochondrial Transport via Ornithine Carrier
   Proton [mitochondrion] + L-Arginine [cytosol] ⇌ Proton [cytosol] + L-Arginine [mitochondrion]
   Genes: (SLC25A2) or (SLC25A15)

12. L-Asparagine Transport, Mitochondrial
   L-Asparagine [cytosol] → L-Asparagine [mitochondrion]

13. ADP/ATP Transporter, Mitochondrial, EC 2.7.4.6
   Adenosine Diphosphate [cytosol] + Adenosine Triphosphate [mitochondrion] → Adenosine Triphosphate [cytosol] + Adenosine Diphosphate [mitochondrion]
   Genes: (SLC25A4) or (SLC25A6) or (SLC25A5)

14. (R)-3-Hydroxybutanoate Mitochondrial Transport via H+ Symport
   Proton [cytosol] + (R)-3-Hydroxybutyrate [cytosol] ⇌ Proton [mitochondrion] + (R)-3-Hydroxybutyrate [mitochondrion]

15. Butyrate Mitochondrial Transport via Proton Symport, Reversible
   Proton [cytosol] + Butyrate [cytosol] ⇌ Proton [mitochondrion] + Butyrate [mitochondrion]
   Genes: SLC16A1

16. Intracellular Transport
   Cytidine-5'-Diphosphate-Diacylglycerol [cytosol] ⇌ Cytidine-5'-Diphosphate-Diacylglycerol [mitochondrion]

17. Cholesterol Intracellular Transport
   Cholesterol [lysosome] ⇌ Cholesterol [mitochondrion]
   Genes: STARD3

18. CO2 Transport (Diffusion), Mitochondrial
   Carbon Dioxide [cytosol] ⇌ Carbon Dioxide [mitochondrion]

19. Transport of Coenzyme A
   Coenzyme A [cytosol] ⇌ Coenzyme A [mitochondrion]
   Genes: SLC25A16

20. Cytidine Faciliated Transport in Mitochondria
   Cytidine [cytosol] ⇌ Cytidine [mitochondrion]
   Genes: SLC29A1

21. Lipid, Flip-Flop Intracellular Transport
   All Trans Decaprenyl Diphosphate [cytosol] ⇌ All Trans Decaprenyl Diphosphate [mitochondrion]

22. D-Lactate Transport, Mitochondrial
   Proton [cytosol] + (R)-Lactate [cytosol] ⇌ Proton [mitochondrion] + (R)-Lactate [mitochondrion]
   Genes: SLC16A1

23. Transport of dATP via ADP Antiport
   Adenosine Diphosphate [mitochondrion] + Deoxyadenosine Triphosphate [cytosol] → Adenosine Diphosphate [cytosol] + Deoxyadenosine Triphosphate [mitochondrion]
   Genes: SLC25A19

24. Transport of dATP via ATP Antiport
   Adenosine Triphosphate [mitochondrion] + Deoxyadenosine Triphosphate [cytosol] → Adenosine Triphosphate [cytosol] + Deoxyadenosine Triphosphate [mitochondrion]
   Genes: SLC25A19

25. Transport of dUTP via ADP Antiport
   Adenosine Diphosphate [mitochondrion] + Deoxyuridine-5?-Triphosphate [cytosol] → Adenosine Diphosphate [cytosol] + Deoxyuridine-5?-Triphosphate [mitochondrion]
   Genes: SLC25A19

26. Transport of dUTP via ATP Antiport
   Adenosine Triphosphate [mitochondrion] + Deoxyuridine-5?-Triphosphate [cytosol] → Adenosine Triphosphate [cytosol] + Deoxyuridine-5?-Triphosphate [mitochondrion]
   Genes: SLC25A19

27. Transport of dTTP via ATP Antiport
   Adenosine Triphosphate [mitochondrion] + Deoxythymidine-5?-Triphosphate [cytosol] → Adenosine Triphosphate [cytosol] + Deoxythymidine-5?-Triphosphate [mitochondrion]
   Genes: SLC25A19

28. Transport of dTTP via ADP Antiport
   Adenosine Diphosphate [mitochondrion] + Deoxythymidine-5?-Triphosphate [cytosol] → Adenosine Diphosphate [cytosol] + Deoxythymidine-5?-Triphosphate [mitochondrion]
   Genes: SLC25A19

29. Transport of dCTP via ADP Antiport
   Adenosine Diphosphate [mitochondrion] + Deoxycytidine-5?-Triphosphate [cytosol] → Adenosine Diphosphate [cytosol] + Deoxycytidine-5?-Triphosphate [mitochondrion]
   Genes: SLC25A19

30. Transport of dCTP via ATP Antiport
   Adenosine Triphosphate [mitochondrion] + Deoxycytidine-5?-Triphosphate [cytosol] → Adenosine Triphosphate [cytosol] + Deoxycytidine-5?-Triphosphate [mitochondrion]
   Genes: SLC25A19

31. Transport of dGTP via ATP Antiport
   Adenosine Triphosphate [mitochondrion] + Deoxyguanosine-5?-Triphosphate [cytosol] → Adenosine Triphosphate [cytosol] + Deoxyguanosine-5?-Triphosphate [mitochondrion]
   Genes: SLC25A19

32. Transport of dGTP via ADP Antiport
   Adenosine Diphosphate [mitochondrion] + Deoxyguanosine-5?-Triphosphate [cytosol] → Adenosine Diphosphate [cytosol] + Deoxyguanosine-5?-Triphosphate [mitochondrion]
   Genes: SLC25A19

33. Fumarate:Sulfite Antiport, Mitochondrial
   Sulfite [mitochondrion] + Fumarate [cytosol] ⇌ Sulfite [cytosol] + Fumarate [mitochondrion]
   Genes: SLC25A10

34. Fumarate Transport, Mitochondrial
   Orthophosphate [mitochondrion] + Fumarate [cytosol] ⇌ Orthophosphate [cytosol] + Fumarate [mitochondrion]
   Genes: SLC25A10

35. L-Glutamine Transport via Electroneutral Transporter
   L-Glutamine [cytosol] → L-Glutamine [mitochondrion]

36. L-Glutamate Reversible Transport via Proton Symport, Mitochondrial
   Proton [cytosol] + L-Glutamate [cytosol] ⇌ Proton [mitochondrion] + L-Glutamate [mitochondrion]
   Genes: (SLC25A18) or (SLC25A12) or (SLC25A22) or (SLC25A13)

37. Glyoxylate Transport, Mitochondrial
   Glyoxylate [cytosol] ⇌ Glyoxylate [mitochondrion]

38. Transport of Glycine, Passive, Mitochondrial
   Glycine [cytosol] ⇌ Glycine [mitochondrion]

39. Hydrogen Peroxide Mitochondrial Transport
   Hydrogen Peroxide [cytosol] → Hydrogen Peroxide [mitochondrion]

40. Hydroxymethylglutaryl Coenzyme A Reversible Mitochondrial Transport
   Hydroxymethylglutaryl Coenzyme A [cytosol] ⇌ Hydroxymethylglutaryl Coenzyme A [mitochondrion]

41. Uncoupling Protein
   Proton [cytosol] → Proton [mitochondrion]
   Genes: (SLC25A14) or (UCP3) or (UCP3) or (UCP2) or (SLC25A14) or (UCP1) or (SLC25A27)

42. Transport of Isoleucine, Mitochondrial
   L-Isoleucine [cytosol] ⇌ L-Isoleucine [mitochondrion]

43. Transport of L-Lactate via Diffusion, Mitochondrial
   (S)-Lactate [cytosol] → (S)-Lactate [mitochondrion]
   Genes: AQP9

44. Transport of L-Lactate, Mitochondrial
   Proton [cytosol] + (S)-Lactate [cytosol] → Proton [mitochondrion] + (S)-Lactate [mitochondrion]
   Genes: SLC16A1

45. Transport of Lysine  via Ornithine Carrier, Mitochondrial
   Proton [mitochondrion] + L-Lysine [cytosol] ⇌ Proton [cytosol] + L-Lysine [mitochondrion]
   Genes: (SLC25A2) or (SLC25A15)

46. N-Acetyl-L-Aspartate Transport (Mitochondria to Cytosol)
   N-Acetyl-L-Aspartate [mitochondrion] → N-Acetyl-L-Aspartate [cytosol]

47. Transport of peroxide Anion via Diffusion, Mitochondrial
   Superoxide [cytosol] ⇌ Superoxide [mitochondrion]

48. Transport of Oxygen, (Diffusion)
   Oxygen [cytosol] ⇌ Oxygen [mitochondrion]

49. Ornithine Mitochondrial Transport via Proton Antiport
   Proton [cytosol] + Ornithine [mitochondrion] ⇌ Proton [mitochondrion] + Ornithine [cytosol]
   Genes: (SLC25A2) or (SLC25A15)

50. Ornithine Mitochondrial Transport Exchange with Citruline
   Proton [cytosol] + Ornithine [mitochondrion] + L-Citrulline [cytosol] ⇌ Proton [mitochondrion] + Ornithine [cytosol] + L-Citrulline [mitochondrion]
   Genes: (SLC25A15) or (SLC25A2)

51. Phosphatidylethanolamine Scramblase
   Phosphatidylethanolamine [cytosol] ⇌ Phosphatidylethanolamine [mitochondrion]

52. Phosphatidylethanolamine Flippase
   Water [cytosol] + Adenosine Triphosphate [cytosol] + Phosphatidylethanolamine [cytosol] → Proton [cytosol] + Adenosine Diphosphate [cytosol] + Orthophosphate [cytosol] + Phosphatidylethanolamine [mitochondrion]
   Genes: (ATP8A1) or (ATP10A)

53. Transport of Heme
   Protoheme [mitochondrion] ⇌ Protoheme [cytosol]

54. Transport of Pregnenolone, Mitochondrial
   Pregnenolone [cytosol] ⇌ Pregnenolone [mitochondrion]

55. Phosphatidylserine Flippase
   Water [cytosol] + Adenosine Triphosphate [cytosol] + Phosphatidylserine [cytosol] → Proton [cytosol] + Adenosine Diphosphate [cytosol] + Orthophosphate [cytosol] + Phosphatidylserine [mitochondrion]
   Genes: (ATP8A1) or (ATP10A)

56. Pyruvate Mitochondrial Transport via Proton Symport
   Proton [cytosol] + Pyruvate [cytosol] → Proton [mitochondrion] + Pyruvate [mitochondrion]
   Genes: SLC16A1

57. 5, 6, 7, 8-Tetrahydrofolate Transport, Diffusion, Mitochondrial
   5,6,7,8-Tetrahydrofolate [cytosol] ⇌ 5,6,7,8-Tetrahydrofolate [mitochondrion]

58. Thymd Transport
   Thymidine [cytosol] ⇌ Thymidine [mitochondrion]
   Genes: SLC29A1

59. Uridine Faciliated Transport in Mitochondria
   Uridine [cytosol] ⇌ Uridine [mitochondrion]
   Genes: SLC29A1

60. Valine Reversible Mitochondrial Transport
   L-Valine [cytosol] ⇌ L-Valine [mitochondrion]

61. Mitochondrial Carrier (Mc) Tcdb:2.A.29.21.1
   Guanosine-5'-Triphosphate [cytosol] + Guanosine-5'-Diphosphate [mitochondrion] ⇌ Guanosine-5'-Diphosphate [cytosol] + Guanosine-5'-Triphosphate [mitochondrion]
   Genes: SLC25A6

62. Free Diffusion
   Ammonium [cytosol] ⇌ Ammonium [mitochondrion]

63. Mitochondrial Carrier (Mc) Tcdb:2.A.29.2.7
   Orthophosphate [mitochondrion] + Reduced Glutathione [cytosol] ⇌ Orthophosphate [cytosol] + Reduced Glutathione [mitochondrion]
   Genes: SLC25A10

64. Free Diffusion
   Bicarbonate [cytosol] ⇌ Bicarbonate [mitochondrion]

65. Vesicular Transport
   L-Tyrosine [cytosol] → L-Tyrosine [mitochondrion]

66. Transport Reaction
   L-Serine [cytosol] → L-Serine [mitochondrion]

67. Transport Reaction
   Proton [cytosol] + L-Phenylalanine [cytosol] → Proton [mitochondrion] + L-Phenylalanine [mitochondrion]

68. Glutamate Semi-Aldehyde Transport, Mitochondrial
   L-Glutamate 5-Semialdehyde [mitochondrion] ⇌ L-Glutamate 5-Semialdehyde [cytosol]

69. Diphopshate Transporter, Mitochondrial
   Diphosphate [cytosol] ⇌ Diphosphate [mitochondrion]

70. Transport of Ubiquinone into Mitochondria
   Ubiquinone-10 [cytosol] ⇌ Ubiquinone-10 [mitochondrion]

71. Transport of Glycolate, Mitochondrial
   Glycolate [mitochondrion] ⇌ Glycolate [cytosol]

72. Transport of Phosphatidate, Mitochondrial
   Phosphatidate [cytosol] ⇌ Phosphatidate [mitochondrion]

73. Transport of Lipoamide, Mitochondrial
   Proton [mitochondrion] + Lipoamide [mitochondrion] ⇌ Proton [cytosol] + Lipoamide [cytosol]

74. Transport of Phenylpyruvate via Proton Symport, Mitochondrial
   Proton [mitochondrion] + Keto-Phenylpyruvate [mitochondrion] ⇌ Proton [cytosol] + Keto-Phenylpyruvate [cytosol]
   Genes: (MPC1) and (MPC2)

75. 2-Methylbutyrylglycine Transport, Mitochondrial
   2-Methylbutyrylglycine [mitochondrion] → 2-Methylbutyrylglycine [cytosol]

76. 3-Methyl-Crotonyl-Glycine Transport, Mitochondrial
   3-Methylcrotonoylglycine [mitochondrion] → 3-Methylcrotonoylglycine [cytosol]

77. Isovalerylglycine Transport, Mitochondrial
   Isovalerylglycine [mitochondrion] → Isovalerylglycine [cytosol]

78. Transport of 3-Methyl-Glutaconate, Mitochondrial
   3-Methyl-Glutaconate [mitochondrion] → 3-Methyl-Glutaconate [cytosol]

79. Transport of Tiglylglycine, Mitochondrial
   Tiglyl Glycine [mitochondrion] → Tiglyl Glycine [cytosol]

80. Transport of Trans-Delta-2-Heptadecanoic Acid, Mitochondrial
   Proton [cytosol] + Trans-Delta-2-Heptadecanoic Acid [mitochondrion] → Proton [mitochondrion] + Trans-Delta-2-Heptadecanoic Acid [cytosol]
   Genes: UCP1

81. Transport of Agmatinium into Cytosol
   Agmatine [mitochondrion] ⇌ Agmatine [cytosol]

82. Transport of Gd3, Mitochondrial
   Gd3 [cytosol] → Gd3 [mitochondrion]

83. HMR 0166
   Pentanoyl Coenzyme A [cytosol] ⇌ Pentanoyl Coenzyme A [mitochondrion]

84. HMR 0172
   Heptanoyl Coenzyme A [cytosol] ⇌ Heptanoyl Coenzyme A [mitochondrion]

85. HMR 0182
   Decanoyl Coenzyme A (N-C10:0 Coenzyme A) [cytosol] ⇌ Decanoyl Coenzyme A (N-C10:0 Coenzyme A) [mitochondrion]

86. HMR 0185
   Undecanoyl Coenzyme A [cytosol] ⇌ Undecanoyl Coenzyme A [mitochondrion]

87. HMR_1925
   Cholesterol-Star [cytosol] ⇌ Cholesterol-Star [mitochondrion]

88. Carnitine O-Acetyltransferase
   Coenzyme A + Dodecanoylcarnitine ⇌ L-Carnitine + Lauroyl Coenzyme A  (mitochondrion)
   Genes: CRAT or CPT2

89. HMR 2603
   L-Carnitine [cytosol] + Dodecanoylcarnitine [mitochondrion] ⇌ L-Carnitine [mitochondrion] + Dodecanoylcarnitine [cytosol]
   Genes: SLC22A9 or SLC22A1 or SLC25A20 or SLC25A29 or SLC22A4

90. HMR_2606
   L-Carnitine [cytosol] + Tridecanoylcarnitine [mitochondrion] ⇌ L-Carnitine [mitochondrion] + Tridecanoylcarnitine [cytosol]
   Genes: SLC22A9 or SLC22A1 or SLC25A20 or SLC25A29 or SLC22A4

91. Carnitine O-Acetyltransferase
   Coenzyme A + Tridecanoylcarnitine ⇌ L-Carnitine + Tridecanoyl Coenzyme A  (mitochondrion)
   Genes: CRAT or CPT2

92. HMR 2609
   L-Carnitine [cytosol] + Tetradecanoylcarnitine [mitochondrion] ⇌ L-Carnitine [mitochondrion] + Tetradecanoylcarnitine [cytosol]
   Genes: SLC22A9 or SLC22A1 or SLC25A20 or SLC25A29 or SLC22A4

93. Carnitine O-Acetyltransferase
   Coenzyme A + Tetradecanoylcarnitine ⇌ L-Carnitine + Myristoyl Coenzyme A  (mitochondrion)
   Genes: CRAT or CPT2

94. HMR_2612
   L-Carnitine [cytosol] + Tetradecenoylcarnitine(5) [mitochondrion] ⇌ L-Carnitine [mitochondrion] + Tetradecenoylcarnitine(5) [cytosol]
   Genes: SLC22A9 or SLC22A1 or SLC25A20 or SLC25A29 or SLC22A4

95. HMR 2621
   L-Carnitine [cytosol] + Tetradecenoylcarnitine(9) [mitochondrion] ⇌ L-Carnitine [mitochondrion] + Tetradecenoylcarnitine(9) [cytosol]
   Genes: SLC22A9 or SLC22A1 or SLC25A20 or SLC25A29 or SLC22A4

96. Carnitine O-Acetyltransferase
   L-Carnitine + 5Z-Tetradecenoyl Coenzyme A ⇌ Coenzyme A + Tetradecenoylcarnitine(9)  (mitochondrion)
   Genes: CRAT or CPT2

97. HMR 2624
   L-Carnitine [cytosol] + Pentadecanoylcarnitine [mitochondrion] ⇌ L-Carnitine [mitochondrion] + Pentadecanoylcarnitine [cytosol]
   Genes: SLC22A9 or SLC22A1 or SLC25A20 or SLC25A29 or SLC22A4

98. HMR 2634
   L-Carnitine [cytosol] + Trans-Hexadec-2-Enoyl Carnitine [mitochondrion] ⇌ L-Carnitine [mitochondrion] + Trans-Hexadec-2-Enoyl Carnitine [cytosol]
   Genes: SLC22A9 or SLC22A1 or SLC25A20 or SLC25A29 or SLC22A4

99. HMR 2644
   L-Carnitine [cytosol] + Heptadecanoylcarnitine [mitochondrion] ⇌ L-Carnitine [mitochondrion] + Heptadecanoylcarnitine [cytosol]
   Genes: SLC22A9 or SLC22A1 or SLC25A20 or SLC25A29 or SLC22A4

100. HMR 2649
   L-Carnitine [cytosol] + Heptadecenoylcarnitine(7) [mitochondrion] ⇌ L-Carnitine [mitochondrion] + Heptadecenoylcarnitine(7) [cytosol]
   Genes: SLC22A9 or SLC22A1 or SLC25A20 or SLC25A29 or SLC22A4

101. Carnitine O-Acetyltransferase
   L-Carnitine + 10Z-Heptadecenoyl Coenzyme A ⇌ Coenzyme A + Heptadecenoylcarnitine(7)  (mitochondrion)
   Genes: CRAT or CPT2

102. HMR 2652
   L-Carnitine [cytosol] + Heptadecenoylcarnitine(8) [mitochondrion] ⇌ L-Carnitine [mitochondrion] + Heptadecenoylcarnitine(8) [cytosol]
   Genes: SLC22A9 or SLC22A1 or SLC25A20 or SLC25A29 or SLC22A4

103. Carnitine O-Acetyltransferase
   L-Carnitine + 9Z-Heptadecenoyl Coenzyme A ⇌ Coenzyme A + Heptadecenoylcarnitine(8)  (mitochondrion)
   Genes: CRAT or CPT2

104. HMR_2655
   L-Carnitine [cytosol] + O-Octadecanoyl-R-Carnitine [mitochondrion] ⇌ L-Carnitine [mitochondrion] + O-Octadecanoyl-R-Carnitine [cytosol]
   Genes: SLC22A9 or SLC22A1 or SLC25A20 or SLC25A29 or SLC22A4

105. HMR 2661
   L-Carnitine [cytosol] + Octadecenoylcarnitine(7) [mitochondrion] ⇌ L-Carnitine [mitochondrion] + Octadecenoylcarnitine(7) [cytosol]
   Genes: SLC22A9 or SLC22A1 or SLC25A20 or SLC25A29 or SLC22A4

106. Carnitine O-Acetyltransferase
   Coenzyme A + Octadecenoylcarnitine(7) ⇌ L-Carnitine + 11Z-Octadecenoyl Coenzyme A  (mitochondrion)
   Genes: CRAT or CPT2

107. HMR 2667
   L-Carnitine [mitochondrion] + (9E)-Octadecenoylcarnitine [cytosol] ⇌ L-Carnitine [cytosol] + (9E)-Octadecenoylcarnitine [mitochondrion]
   Genes: SLC22A9 or SLC22A1 or SLC25A20 or SLC25A29 or SLC22A4

108. HMR 2670
   L-Carnitine [cytosol] + Octadecenoylcarnitine(11) [mitochondrion] ⇌ L-Carnitine [mitochondrion] + Octadecenoylcarnitine(11) [cytosol]
   Genes: SLC22A9 or SLC22A1 or SLC25A20 or SLC25A29 or SLC22A4

109. Carnitine O-Acetyltransferase
   L-Carnitine + 7Z-Octadecenoyl Coenzyme A ⇌ Coenzyme A + Octadecenoylcarnitine(11)  (mitochondrion)
   Genes: CRAT or CPT2

110. HMR 2673
   L-Carnitine [mitochondrion] + 6Z,9Z-Octadecadienoylcarnitine [cytosol] ⇌ L-Carnitine [cytosol] + 6Z,9Z-Octadecadienoylcarnitine [mitochondrion]
   Genes: SLC22A9 or SLC22A1 or SLC25A20 or SLC25A29 or SLC22A4

111. HMR 2676
   L-Carnitine [cytosol] + Nonadecanoylcarnitine [mitochondrion] ⇌ L-Carnitine [mitochondrion] + Nonadecanoylcarnitine [cytosol]
   Genes: SLC22A9 or SLC22A1 or SLC25A20 or SLC25A29 or SLC22A4

112. Carnitine O-Acetyltransferase
   Coenzyme A + Nonadecanoylcarnitine ⇌ L-Carnitine + Nonadecanoyl Coenzyme A  (mitochondrion)
   Genes: CRAT or CPT2

113. HMR 2679
   L-Carnitine [cytosol] + Eicosanoylcarnitine [mitochondrion] ⇌ L-Carnitine [mitochondrion] + Eicosanoylcarnitine [cytosol]
   Genes: SLC22A9 or SLC22A1 or SLC25A20 or SLC25A29 or SLC22A4

114. HMR 2682
   L-Carnitine [cytosol] + Eicosenoylcarnitine(7) [mitochondrion] ⇌ L-Carnitine [mitochondrion] + Eicosenoylcarnitine(7) [cytosol]
   Genes: SLC22A9 or SLC22A1 or SLC25A20 or SLC25A29 or SLC22A4

115. Carnitine O-Acetyltransferase
   L-Carnitine + 13Z-Eicosenoyl Coenzyme A ⇌ Coenzyme A + Eicosenoylcarnitine(7)  (mitochondrion)
   Genes: CRAT or CPT2

116. HMR 2685
   L-Carnitine [cytosol] + Eicosenoylcarnitine(9) [mitochondrion] ⇌ L-Carnitine [mitochondrion] + Eicosenoylcarnitine(9) [cytosol]
   Genes: SLC22A9 or SLC22A1 or SLC25A20 or SLC25A29 or SLC22A4

117. Carnitine O-Acetyltransferase
   L-Carnitine + 11Z-Eicosenoyl Coenzyme A ⇌ Coenzyme A + Eicosenoylcarnitine(9)  (mitochondrion)
   Genes: CRAT or CPT2

118. HMR 2688
   L-Carnitine [cytosol] + Eicosenoylcarnitine(11) [mitochondrion] ⇌ L-Carnitine [mitochondrion] + Eicosenoylcarnitine(11) [cytosol]
   Genes: SLC22A9 or SLC22A1 or SLC25A20 or SLC25A29 or SLC22A4

119. Carnitine O-Acetyltransferase
   L-Carnitine + 9Z-Eicosenoyl Coenzyme A ⇌ Coenzyme A + Eicosenoylcarnitine(11)  (mitochondrion)
   Genes: CRAT or CPT2

120. HMR 2691
   L-Carnitine [mitochondrion] + 8Z,11Z-Eicosadienoylcarnitine [cytosol] ⇌ L-Carnitine [cytosol] + 8Z,11Z-Eicosadienoylcarnitine [mitochondrion]
   Genes: SLC22A9 or SLC22A1 or SLC25A20 or SLC25A29 or SLC22A4

121. Carnitine O-Acetyltransferase
   L-Carnitine + 8Z,11Z-Eicosadienoyl Coenzyme A ⇌ Coenzyme A + 8Z,11Z-Eicosadienoylcarnitine  (mitochondrion)
   Genes: CRAT or CPT2

122. HMR 2695
   L-Carnitine [mitochondrion] + 5Z,8Z,11Z-Eicosatrienoylcarnitine [cytosol] ⇌ L-Carnitine [cytosol] + 5Z,8Z,11Z-Eicosatrienoylcarnitine [mitochondrion]
   Genes: SLC22A9 or SLC22A1 or SLC25A20 or SLC25A29 or SLC22A4

123. Carnitine O-Acetyltransferase
   L-Carnitine + 5Z,8Z,11Z-Eicosatrienoyl Coenzyme A ⇌ Coenzyme A + 5Z,8Z,11Z-Eicosatrienoylcarnitine  (mitochondrion)
   Genes: CRAT or CPT2

124. HMR 2700
   L-Carnitine [cytosol] + Heneicosanoylcarnitine [mitochondrion] ⇌ L-Carnitine [mitochondrion] + Heneicosanoylcarnitine [cytosol]
   Genes: SLC22A9 or SLC22A1 or SLC25A20 or SLC25A29 or SLC22A4

125. Carnitine O-Acetyltransferase
   Coenzyme A + Heneicosanoylcarnitine ⇌ L-Carnitine + Heneicosanoyl Coenzyme A  (mitochondrion)
   Genes: CRAT or CPT2

126. HMR 2703
   L-Carnitine [cytosol] + Docosanoylcarnitine [mitochondrion] ⇌ L-Carnitine [mitochondrion] + Docosanoylcarnitine [cytosol]
   Genes: SLC22A9 or SLC22A1 or SLC25A20 or SLC25A29 or SLC22A4

127. Carnitine O-Acetyltransferase
   Coenzyme A + Docosanoylcarnitine ⇌ L-Carnitine + Docosanoyl Coenzyme A  (mitochondrion)
   Genes: CRAT or CPT2

128. HMR 2706
   L-Carnitine [cytosol] + Docosenoylcarnitine [mitochondrion] ⇌ L-Carnitine [mitochondrion] + Docosenoylcarnitine [cytosol]
   Genes: SLC22A9 or SLC22A1 or SLC25A20 or SLC25A29 or SLC22A4

129. Carnitine O-Acetyltransferase
   L-Carnitine + Docosenoyl Coenzyme A ⇌ Coenzyme A + Docosenoylcarnitine  (mitochondrion)
   Genes: CRAT or CPT2

130. HMR 2709
   L-Carnitine [cytosol] + Docosenoylcarnitine(11) [mitochondrion] ⇌ L-Carnitine [mitochondrion] + Docosenoylcarnitine(11) [cytosol]
   Genes: SLC22A9 or SLC22A1 or SLC25A20 or SLC25A29 or SLC22A4

131. Carnitine O-Acetyltransferase
   L-Carnitine + 11Z-Docosenoyl Coenzyme A ⇌ Coenzyme A + Docosenoylcarnitine(11)  (mitochondrion)
   Genes: CRAT or CPT2

132. HMR 2712
   L-Carnitine [cytosol] + Octadecatrienoylcarnitine [mitochondrion] ⇌ L-Carnitine [mitochondrion] + Octadecatrienoylcarnitine [cytosol]
   Genes: SLC22A9 or SLC22A1 or SLC25A20 or SLC25A29 or SLC22A4

133. Carnitine O-Acetyltransferase
   Coenzyme A + Octadecatrienoylcarnitine ⇌ L-Carnitine + Alpha-Linolenoyl Coenzyme A  (mitochondrion)
   Genes: CRAT or CPT2

134. HMR 2715
   L-Carnitine [mitochondrion] + 6Z,9Z,12Z,15Z-Octadecatetraenoylcarnitine [cytosol] ⇌ L-Carnitine [cytosol] + 6Z,9Z,12Z,15Z-Octadecatetraenoylcarnitine [mitochondrion]
   Genes: SLC22A9 or SLC22A1 or SLC25A20 or SLC25A29 or SLC22A4

135. HMR 2718
   L-Carnitine [mitochondrion] + 8Z,11Z,14Z,17Z-Eicosatetraenoylcarnitine [cytosol] ⇌ L-Carnitine [cytosol] + 8Z,11Z,14Z,17Z-Eicosatetraenoylcarnitine [mitochondrion]
   Genes: SLC22A9 or SLC22A1 or SLC25A20 or SLC25A29 or SLC22A4

136. HMR 2722
   L-Carnitine [mitochondrion] + 5Z,8Z,11Z,14Z,17Z-Eicosapentaenoylcarnitine [cytosol] ⇌ L-Carnitine [cytosol] + 5Z,8Z,11Z,14Z,17Z-Eicosapentaenoylcarnitine [mitochondrion]
   Genes: SLC22A9 or SLC22A1 or SLC25A20 or SLC25A29 or SLC22A4

137. HMR 2727
   L-Carnitine [mitochondrion] + 7Z,10Z,13Z,16Z,19Z-Docosapentaenoylcarnitine [cytosol] ⇌ L-Carnitine [cytosol] + 7Z,10Z,13Z,16Z,19Z-Docosapentaenoylcarnitine [mitochondrion]
   Genes: SLC22A9 or SLC22A1 or SLC25A20 or SLC25A29 or SLC22A4

138. HMR 2731
   L-Carnitine [cytosol] + Docosahexaenoylcarnitine [mitochondrion] ⇌ L-Carnitine [mitochondrion] + Docosahexaenoylcarnitine [cytosol]
   Genes: SLC22A9 or SLC22A1 or SLC25A20 or SLC25A29 or SLC22A4

139. HMR 2734
   L-Carnitine [mitochondrion] + 11Z,14Z,17Z-Eicosatrienoylcarnitine [cytosol] ⇌ L-Carnitine [cytosol] + 11Z,14Z,17Z-Eicosatrienoylcarnitine [mitochondrion]
   Genes: SLC22A9 or SLC22A1 or SLC25A20 or SLC25A29 or SLC22A4

140. Carnitine O-Acetyltransferase
   L-Carnitine + 11Z,14Z,17Z-Eicosatrienoyl Coenzyme A ⇌ Coenzyme A + 11Z,14Z,17Z-Eicosatrienoylcarnitine  (mitochondrion)
   Genes: CRAT or CPT2